Listeria_monocytogenes_SLCC_2540 (opencobra/cobratoolbox): Transport, extracellular
Organism: Listeria monocytogenes
147 reactions and 162 genes.

1. 1,2 diacylglycerol transport (extracellular to cytoplasm, n-C18:0) (12DGR180ti)
   1,2-Diacyl-sn-glycerol (dioctadecanoyl, n-C18:0) [extracellular space] -> 1,2-Diacyl-sn-glycerol (dioctadecanoyl, n-C18:0) [cytosol]

2. S-Propane-1,2-diol facilitated transport (12PPDt)
   (S)-propane-1,2-diol [extracellular space] <-> (S)-propane-1,2-diol [cytosol]

3. Acetaldehyde Reversible Transport (ACALDt)
   acetaldehyde [extracellular space] <-> acetaldehyde [cytosol]

4. N-Acetyl-D-glucosamine transport via PEP:Pyr PTS (ACGApts)
   N-acetyl-D-glucosamine [extracellular space] + Phosphoenolpyruvate [cytosol] -> N-acetyl-D-glucosamine 6-phosphate(2-) [cytosol] + pyruvate [cytosol]
   Genes: 879089.6.peg.1005

5. R acetoin diffusion (ACTNdiff)
   (R)-Acetoin [extracellular space] <-> (R)-Acetoin [cytosol]

6. Acetate Reversible Transport via Proton Symport (ACt2r)
   acetate [extracellular space] + proton [extracellular space] <-> acetate [cytosol] + proton [cytosol]

7. Adenosylcobalamin transport via ABC system (ADOCBLabc)
   Adenosylcobalamin [extracellular space] + ATP [cytosol] + Water [cytosol] -> Adenosylcobalamin [cytosol] + ADP [cytosol] + proton [cytosol] + hydrogenphosphate [cytosol]
   Genes: 879089.6.peg.1072

8. L-alanyl-L-aspartate transport via ABC system (ALAASPabc)
   L-alanyl-L-aspartate [extracellular space] + ATP [cytosol] + Water [cytosol] -> ADP [cytosol] + L-alanyl-L-aspartate [cytosol] + proton [cytosol] + hydrogenphosphate [cytosol]
   Genes: 879089.6.peg.2290 or (879089.6.peg.160 or 879089.6.peg.145 or 879089.6.peg.2293 or 879089.6.peg.2607 or 879089.6.peg.2138) or 879089.6.peg.2289 or (879089.6.peg.147 or 879089.6.peg.2291 or 879089.6.peg.281)

9. L-alanyl-L-glutamine transport via ABC system (ALAGLNabc)
   L-alanyl-L-glutamine [extracellular space] + ATP [cytosol] + Water [cytosol] -> ADP [cytosol] + L-alanyl-L-glutamine [cytosol] + proton [cytosol] + hydrogenphosphate [cytosol]
   Genes: 879089.6.peg.2290 or (879089.6.peg.160 or 879089.6.peg.145 or 879089.6.peg.2293 or 879089.6.peg.2607 or 879089.6.peg.2138) or 879089.6.peg.2289 or (879089.6.peg.147 or 879089.6.peg.2291 or 879089.6.peg.281)

10. L-alanyl-L-glutamate transport via ABC system (ALAGLUabc)
   L-alanyl-L-glutamate [extracellular space] + ATP [cytosol] + Water [cytosol] -> ADP [cytosol] + L-alanyl-L-glutamate [cytosol] + proton [cytosol] + hydrogenphosphate [cytosol]
   Genes: 879089.6.peg.2290 or (879089.6.peg.160 or 879089.6.peg.145 or 879089.6.peg.2293 or 879089.6.peg.2607 or 879089.6.peg.2138) or 879089.6.peg.2289 or (879089.6.peg.147 or 879089.6.peg.2291 or 879089.6.peg.281)

11. L-alanylglycine transport via ABC system (ALAGLYabc)
   L-alanylglycine [extracellular space] + ATP [cytosol] + Water [cytosol] -> ADP [cytosol] + L-alanylglycine [cytosol] + proton [cytosol] + hydrogenphosphate [cytosol]
   Genes: 879089.6.peg.2290 or (879089.6.peg.160 or 879089.6.peg.145 or 879089.6.peg.2293 or 879089.6.peg.2607 or 879089.6.peg.2138) or 879089.6.peg.2289 or (879089.6.peg.147 or 879089.6.peg.2291 or 879089.6.peg.281)

12. L-alanyl-L-histidine transport via ABC system (ALAHISabc)
   L-alanyl-L-histidine [extracellular space] + ATP [cytosol] + Water [cytosol] -> ADP [cytosol] + L-alanyl-L-histidine [cytosol] + proton [cytosol] + hydrogenphosphate [cytosol]
   Genes: 879089.6.peg.2290 or (879089.6.peg.160 or 879089.6.peg.145 or 879089.6.peg.2293 or 879089.6.peg.2607 or 879089.6.peg.2138) or 879089.6.peg.2289 or (879089.6.peg.147 or 879089.6.peg.2291 or 879089.6.peg.281)

13. L-alanyl-L-leucine transport via ABC system (ALALEUabc)
   L-alanyl-L-leucine [extracellular space] + ATP [cytosol] + Water [cytosol] -> ADP [cytosol] + L-alanyl-L-leucine [cytosol] + proton [cytosol] + hydrogenphosphate [cytosol]
   Genes: 879089.6.peg.2290 or (879089.6.peg.160 or 879089.6.peg.145 or 879089.6.peg.2293 or 879089.6.peg.2607 or 879089.6.peg.2138) or 879089.6.peg.2289 or (879089.6.peg.147 or 879089.6.peg.2291 or 879089.6.peg.281)

14. L-alanyl-L-threonine transport via ABC system (ALATHRabc)
   L-alanyl-L-threonine [extracellular space] + ATP [cytosol] + Water [cytosol] -> ADP [cytosol] + L-alanyl-L-threonine [cytosol] + proton [cytosol] + hydrogenphosphate [cytosol]
   Genes: 879089.6.peg.2290 or (879089.6.peg.160 or 879089.6.peg.145 or 879089.6.peg.2293 or 879089.6.peg.2607 or 879089.6.peg.2138) or 879089.6.peg.2289 or (879089.6.peg.147 or 879089.6.peg.2291 or 879089.6.peg.281)

15. L-Alanine Reversible Transport via Proton Symport (ALAt2r)
   L-alanine [extracellular space] + proton [extracellular space] <-> L-alanine [cytosol] + proton [cytosol]

16. Allatoin transport in via proton symport (ALLTNt2r)
   Allantoin [extracellular space] + proton [extracellular space] <-> Allantoin [cytosol] + proton [cytosol]
   Genes: 879089.6.peg.471

17. arbutin transport via PEP:Pyr PTS (ARBTpts)
   Arbutin [extracellular space] + Phosphoenolpyruvate [cytosol] -> Arbutin 6-phosphate [cytosol] + pyruvate [cytosol]
   Genes: (879089.6.peg.2827 or 879089.6.peg.2728 or 879089.6.peg.1038 or 879089.6.peg.1802 or 879089.6.peg.28) and 879089.6.peg.1005 and (879089.6.peg.2827 or 879089.6.peg.1038 or 879089.6.peg.28) and (879089.6.peg.2827 or 879089.6.peg.1038 or 879089.6.peg.28)

18. L-arabinose transport via ABC system (ARBabc), EC 3.6.3.17
   L-arabinose [extracellular space] + ATP [cytosol] + Water [cytosol] -> ADP [cytosol] + L-arabinose [cytosol] + proton [cytosol] + hydrogenphosphate [cytosol]
   Genes: 879089.6.peg.291 or (879089.6.peg.2083 and (879089.6.peg.2082 or 879089.6.peg.857) and (879089.6.peg.858 or 879089.6.peg.2084))

19. L-arganine reversible transport via proton symport (ARGt2r)
   L-argininium(1+) [extracellular space] + proton [extracellular space] <-> L-argininium(1+) [cytosol] + proton [cytosol]

20. arsenobetaine transport in via ABC system (ARSENBabc)
   Arsenobetaine [extracellular space] + ATP [cytosol] + Water [cytosol] -> ADP [cytosol] + Arsenobetaine [cytosol] + proton [cytosol] + hydrogenphosphate [cytosol]
   Genes: (879089.6.peg.1019 or 879089.6.peg.1018 or 879089.6.peg.1502) and (879089.6.peg.1017 or 879089.6.peg.1501) and (879089.6.peg.1018 or 879089.6.peg.1502)

21. arsenobetaine transport in via proton symport (ARSENBt2)
   Arsenobetaine [extracellular space] + proton [extracellular space] <-> Arsenobetaine [cytosol] + proton [cytosol]
   Genes: 879089.6.peg.2186

22. L-asparagine reversible transport via proton symport (ASNt2r)
   L-asparagine [extracellular space] + proton [extracellular space] <-> L-asparagine [cytosol] + proton [cytosol]

23. arsenite transport via diffusion (ASO3t)
   arsenite [extracellular space] <-> arsenite [cytosol]
   Genes: 879089.6.peg.1351

24. Arsenate transport via permease (ASO4t)
   arsenate [extracellular space] <-> arsenate [cytosol]
   Genes: 879089.6.peg.1351

25. L-aspartate reversible transport via proton symport (ASPt2r)
   L-aspartate(1-) [extracellular space] + proton [extracellular space] <-> L-aspartate(1-) [cytosol] + proton [cytosol]

26. Biotin transport via ABC system (BTNabc)
   ATP [cytosol] + Biotin [extracellular space] + Water [cytosol] -> ADP [cytosol] + Biotin [cytosol] + proton [cytosol] + hydrogenphosphate [cytosol]
   Genes: 879089.6.peg.602

27. Butyrate transport via proton symport (BUTt2)
   butyrate [extracellular space] + proton [extracellular space] -> butyrate [cytosol] + proton [cytosol]

28. Calcium transport via proton antiport, irreversible (CAt4i)
   calcium(2+) [extracellular space] + proton [cytosol] -> calcium(2+) [cytosol] + proton [extracellular space]

29. Cob(1)alamin transport via ABC system (CBL1abc), EC 3.6.3.33
   ATP [cytosol] + Cob(I)alamin [extracellular space] + Water [cytosol] -> ADP [cytosol] + Cob(I)alamin [cytosol] + proton [cytosol] + hydrogenphosphate [cytosol]
   Genes: 879089.6.peg.1072

30. Cob(II)alamin transport via ABC system (CBL2abc)
   ATP [cytosol] + Cob(II)alamin [extracellular space] + Water [cytosol] -> ADP [cytosol] + Cob(II)alamin [cytosol] + proton [cytosol] + hydrogenphosphate [cytosol]
   Genes: 879089.6.peg.1072

31. cadmium transport out via ABC system (CD2abc1), EC 3.6.3.3, 3.6.3.46
   ATP [cytosol] + Cadmium [cytosol] + Water [cytosol] -> ADP [cytosol] + Cadmium [extracellular space] + proton [cytosol] + hydrogenphosphate [cytosol]
   Genes: 879089.6.peg.649 or 879089.6.peg.1935

32. cadmium transport out via antiport, reversible (CD2t6r)
   Cadmium [cytosol] + proton [extracellular space] + potassium [extracellular space] <-> Cadmium [extracellular space] + proton [cytosol] + potassium [cytosol]
   Genes: 879089.6.peg.2614

33. potassium transport via uniport reversible (facilitated diffusion) (Kt1r)
   potassium [extracellular space] <-> potassium [cytosol]
   Genes: 879089.6.peg.1015

34. potassium proton antiporter irreversible (Kt3)
   proton [extracellular space] + potassium [cytosol] -> proton [cytosol] + potassium [extracellular space]
   Genes: 879089.6.peg.995 or 879089.6.peg.1026

35. H+/K+ Gastric/Non-Gastric P-ATPase And ABC ATPase (HKt), EC 3.6.3.10, 3.6.3.12
   ATP [cytosol] + Water [cytosol] + potassium [extracellular space] -> ADP [cytosol] + proton [extracellular space] + potassium [cytosol] + hydrogenphosphate [cytosol]
   Genes: 879089.6.peg.2725 or 879089.6.peg.2723 or 879089.6.peg.2724

36. Zinc transport out via antiport (ZN2t4)
   proton [extracellular space] + potassium [extracellular space] + Zinc [cytosol] <-> proton [cytosol] + potassium [cytosol] + Zinc [extracellular space]
   Genes: 879089.6.peg.2614

37. zinc transport via ABC system (ZNabc), EC 3.6.3.5
   ATP [cytosol] + Water [cytosol] + Zinc [extracellular space] -> ADP [cytosol] + proton [cytosol] + hydrogenphosphate [cytosol] + Zinc [cytosol]
   Genes: (879089.6.peg.1527 or 879089.6.peg.162) and (879089.6.peg.1754 or 879089.6.peg.161) and (879089.6.peg.163 or 879089.6.peg.1526)

38. cellobiose transport via PEPPyr PTS (CELBpts)
   cellobiose [extracellular space] + Phosphoenolpyruvate [cytosol] -> 6-Phospho-beta-D-glucosyl-(1,4)-D-glucose [cytosol] + pyruvate [cytosol]
   Genes: (879089.6.peg.2817 or 879089.6.peg.314 or 879089.6.peg.915 or 879089.6.peg.2726 or 879089.6.peg.1095 or 879089.6.peg.1803 or 879089.6.peg.389) or ((879089.6.peg.2838 or 879089.6.peg.2727 or 879089.6.peg.916 or 879089.6.peg.902 or 879089.6.peg.388 or 879089.6.peg.2762 or 879089.6.peg.2818 or 879089.6.peg.41 or 879089.6.peg.313) and (879089.6.peg.2728 or 879089.6.peg.312 or 879089.6.peg.2835 or 879089.6.peg.917 or 879089.6.peg.2820 or 879089.6.peg.1802 or 879089.6.peg.316))

39. L-cysteinylglycine transport via ABC system (CGLYabc)
   ATP [cytosol] + L-cysteinylglycine [extracellular space] + Water [cytosol] -> ADP [cytosol] + L-cysteinylglycine [cytosol] + proton [cytosol] + hydrogenphosphate [cytosol]
   Genes: 879089.6.peg.2290 or (879089.6.peg.160 or 879089.6.peg.145 or 879089.6.peg.2293 or 879089.6.peg.2607 or 879089.6.peg.2138) or 879089.6.peg.2289 or (879089.6.peg.147 or 879089.6.peg.2291 or 879089.6.peg.281)

40. choline transport via ABC system (CHLabc)
   ATP [cytosol] + Choline [extracellular space] + Water [cytosol] -> ADP [cytosol] + Choline [cytosol] + proton [cytosol] + hydrogenphosphate [cytosol]
   Genes: 879089.6.peg.1507 and 879089.6.peg.1508 and 879089.6.peg.1505 and 879089.6.peg.1506

41. Choline ABC transport (CHOLabc)
   ATP [cytosol] + Choline sulfate [extracellular space] + Water [cytosol] -> ADP [cytosol] + Choline sulfate [cytosol] + proton [cytosol] + hydrogenphosphate [cytosol]
   Genes: 879089.6.peg.1507 and 879089.6.peg.1508 and 879089.6.peg.1505 and 879089.6.peg.1506

42. CO2 Transporter via Diffusion (CO2t)
   carbon dioxide [extracellular space] <-> carbon dioxide [cytosol]

43. cobalt transport in/out via permease (no H+) (COBALTt5)
   Co2+ [cytosol] <-> Co2+ [extracellular space]
   Genes: 879089.6.peg.563 or 879089.6.peg.1063 or 879089.6.peg.656

44. L-carnitine transport via ABC system (CRNabc)
   ATP [cytosol] + L-Carnitine [extracellular space] + Water [cytosol] -> ADP [cytosol] + L-Carnitine [cytosol] + proton [cytosol] + hydrogenphosphate [cytosol]
   Genes: 879089.6.peg.1507 and 879089.6.peg.1508 and 879089.6.peg.1505 and 879089.6.peg.1506

45. cytosine transport in via proton symport (CSNt2)
   cytosine [extracellular space] + proton [extracellular space] -> cytosine [cytosol] + proton [cytosol]
   Genes: 879089.6.peg.471

46. Crotono-betaine ABC transport (CTBTabc)
   ATP [cytosol] + crotonobetaine [extracellular space] + Water [cytosol] -> ADP [cytosol] + crotonobetaine [cytosol] + proton [cytosol] + hydrogenphosphate [cytosol]
   Genes: (879089.6.peg.1019 or 879089.6.peg.1018 or 879089.6.peg.1502) and (879089.6.peg.1017 or 879089.6.peg.1501) and (879089.6.peg.1018 or 879089.6.peg.1502)

47. L-cysteine reversible transport via proton symport (CYSt2r)
   L-cysteine [extracellular space] + proton [extracellular space] <-> L-cysteine [cytosol] + proton [cytosol]

48. D-Alanine Transport via Proton Symport (DALAt2r)
   D-alanine [extracellular space] + proton [extracellular space] <-> D-alanine [cytosol] + proton [cytosol]
   Genes: (879089.6.peg.786) or 879089.6.peg.786

49. Fatty acid (dodecanoate) transport via facilitated irreversible diffusion (DDCAt)
   laurate [extracellular space] <-> laurate [cytosol]

50. Dextrin uptake via ABC transporter (DEXTRINabc)
   ATP [cytosol] + Dextrin [extracellular space] + Water [cytosol] -> ADP [cytosol] + Dextrin [cytosol] + proton [cytosol] + hydrogenphosphate [cytosol]

51. d_Serine transport via proton symport (DSERt2r)
   proton [extracellular space] + D-serine [extracellular space] <-> proton [cytosol] + D-serine [cytosol]
   Genes: 879089.6.peg.786

52. Ethanolamine transport in via proton symport (ETHAt2)
   etha [extracellular space] + proton [extracellular space] -> Ethanolamine [cytosol] + proton [cytosol]
   Genes: 879089.6.peg.1170

53. Ethanol Reversible Transport (ETOHt)
   ethanol [extracellular space] <-> ethanol [cytosol]

54. iron (II) transport via ABC system (FE2abc)
   ATP [cytosol] + Fe2+ [extracellular space] + Water [cytosol] -> ADP [cytosol] + Fe2+ [cytosol] + proton [cytosol] + hydrogenphosphate [cytosol]
   Genes: 879089.6.peg.2199

55. iron (III) transport via ABC system (FE3abc), EC 3.6.3.30
   ATP [cytosol] + Fe3+ [extracellular space] + Water [cytosol] -> ADP [cytosol] + Fe3+ [cytosol] + proton [cytosol] + hydrogenphosphate [cytosol]

56. iron III transport (FE3t4)
   Fe3+ [extracellular space] -> Fe3+ [cytosol]
   Genes: 879089.6.peg.382 and 879089.6.peg.381

57. formate transport in via proton symport (FORt2r)
   Formate [extracellular space] + proton [extracellular space] <-> Formate [cytosol] + proton [cytosol]

58. D-fructose transport via PEP:Pyr PTS (FRUpts)
   D-Fructose [extracellular space] + Phosphoenolpyruvate [cytosol] -> D-Fructose 1-phosphate [cytosol] + pyruvate [cytosol]
   Genes: 879089.6.peg.1005 and (879089.6.peg.2369 or 879089.6.peg.636) and (879089.6.peg.2786 or 879089.6.peg.2369 or 879089.6.peg.2231 or 879089.6.peg.446 or 879089.6.peg.637) and (879089.6.peg.2369 or 879089.6.peg.2232 or 879089.6.peg.445 or 879089.6.peg.371 or 879089.6.peg.635)

59. Galactitol transport via PEP:Pyr PTS (GALTpts)
   galactitol [extracellular space] + Phosphoenolpyruvate [cytosol] -> Galactitol 1-phosphate [cytosol] + pyruvate [cytosol]
   Genes: (879089.6.peg.2190 or 879089.6.peg.2708 or 879089.6.peg.513) and 879089.6.peg.1005 and (879089.6.peg.512 or 879089.6.peg.2709 or 879089.6.peg.2191) and (879089.6.peg.508 or 879089.6.peg.2192 or 879089.6.peg.2710)

60. D-glucosamine transport via PEP:Pyr PTS (GAMpts)
   D-Glucosamine [extracellular space] + Phosphoenolpyruvate [cytosol] -> D-Glucosamine 6-phosphate [cytosol] + pyruvate [cytosol]
   Genes: 879089.6.peg.1005

61. gbbtn[c] ABC transport (GBBTNabc)
   ATP [cytosol] + gamma-butyrobetaine [extracellular space] + Water [cytosol] -> ADP [cytosol] + gamma-butyrobetaine [cytosol] + proton [cytosol] + hydrogenphosphate [cytosol]
   Genes: (879089.6.peg.1019 or 879089.6.peg.1018 or 879089.6.peg.1502) and (879089.6.peg.1017 or 879089.6.peg.1501) and (879089.6.peg.1018 or 879089.6.peg.1502)

62. Glycoaldehydye reversible transport (GCALDt)
   glycolaldehyde [extracellular space] <-> glycolaldehyde [cytosol]

63. D-glucose transport via ABC system (GLCabc), EC 3.6.3.17
   ATP [cytosol] + D-glucose [extracellular space] + Water [cytosol] -> ADP [cytosol] + D-glucose [cytosol] + proton [cytosol] + hydrogenphosphate [cytosol]
   Genes: 879089.6.peg.291 or (879089.6.peg.2083 and (879089.6.peg.2082 or 879089.6.peg.857) and (879089.6.peg.858 or 879089.6.peg.2084))

64. D-glucose transport via PEP:Pyr PTS (GLCpts)
   D-glucose [extracellular space] + Phosphoenolpyruvate [cytosol] -> D-Glucose 6-phosphate [cytosol] + pyruvate [cytosol]
   Genes: (879089.6.peg.1005 and 879089.6.peg.1020) or (879089.6.peg.1020)

65. L-glutamine reversible transport via proton symport (GLNt2r)
   L-glutamine [extracellular space] + proton [extracellular space] <-> L-glutamine [cytosol] + proton [cytosol]

66. 4-aminobutyrate/glutamate antiport (GLUABUTt7)
   4-Aminobutanoate [cytosol] + L-glutamate(1-) [extracellular space] <-> 4-Aminobutanoate [extracellular space] + L-glutamate(1-) [cytosol]
   Genes: 879089.6.peg.2398

67. Glycyl-L-asparagine transport via ABC system (GLYASNabc)
   ATP [cytosol] + Glycyl-L-asparagine [extracellular space] + Water [cytosol] -> ADP [cytosol] + Glycyl-L-asparagine [cytosol] + proton [cytosol] + hydrogenphosphate [cytosol]
   Genes: 879089.6.peg.2290 or (879089.6.peg.160 or 879089.6.peg.145 or 879089.6.peg.2293 or 879089.6.peg.2607 or 879089.6.peg.2138) or 879089.6.peg.2289 or (879089.6.peg.147 or 879089.6.peg.2291 or 879089.6.peg.281)

68. Glycyl-L-aspartate transport via ABC system (GLYASPabc)
   ATP [cytosol] + Glycyl-L-aspartate [extracellular space] + Water [cytosol] -> ADP [cytosol] + Glycyl-L-aspartate [cytosol] + proton [cytosol] + hydrogenphosphate [cytosol]
   Genes: 879089.6.peg.2290 or (879089.6.peg.160 or 879089.6.peg.145 or 879089.6.peg.2293 or 879089.6.peg.2607 or 879089.6.peg.2138) or 879089.6.peg.2289 or (879089.6.peg.147 or 879089.6.peg.2291 or 879089.6.peg.281)

69. Glycine betaine transport via ABC system (GLYBabc)
   ATP [cytosol] + glycine betaine [extracellular space] + Water [cytosol] -> ADP [cytosol] + glycine betaine [cytosol] + proton [cytosol] + hydrogenphosphate [cytosol]
   Genes: ((879089.6.peg.1019 or 879089.6.peg.1018 or 879089.6.peg.1502) and (879089.6.peg.1017 or 879089.6.peg.1501) and (879089.6.peg.1018 or 879089.6.peg.1502)) or (879089.6.peg.1017 or 879089.6.peg.1501)

70. Glycine betaine transport via proton symport, reversible (GLYBt2r)
   glycine betaine [extracellular space] + proton [extracellular space] <-> glycine betaine [cytosol] + proton [cytosol]
   Genes: 879089.6.peg.2186

71. Gly-Cys ABC transporter (GLYCYSabc)
   ATP [cytosol] + Gly-Cys [extracellular space] + Water [cytosol] -> ADP [cytosol] + Gly-Cys [cytosol] + proton [cytosol] + hydrogenphosphate [cytosol]
   Genes: 879089.6.peg.2290 or (879089.6.peg.160 or 879089.6.peg.145 or 879089.6.peg.2293 or 879089.6.peg.2607 or 879089.6.peg.2138) or 879089.6.peg.2289 or (879089.6.peg.147 or 879089.6.peg.2291 or 879089.6.peg.281)

72. Glycerol Transport via Channel (GLYCt)
   Glycerol [cytosol] <-> Glycerol [extracellular space]
   Genes: 879089.6.peg.1151 or 879089.6.peg.1620

73. Glycyl-L-glutamine transport via ABC system (GLYGLNabc)
   ATP [cytosol] + Glycyl-L-glutamine [extracellular space] + Water [cytosol] -> ADP [cytosol] + Glycyl-L-glutamine [cytosol] + proton [cytosol] + hydrogenphosphate [cytosol]
   Genes: 879089.6.peg.2290 or (879089.6.peg.160 or 879089.6.peg.145 or 879089.6.peg.2293 or 879089.6.peg.2607 or 879089.6.peg.2138) or 879089.6.peg.2289 or (879089.6.peg.147 or 879089.6.peg.2291 or 879089.6.peg.281)

74. Glycyl-L-glutamate transport via ABC system (GLYGLUabc)
   ATP [cytosol] + Glycyl-L-glutamate [extracellular space] + Water [cytosol] -> ADP [cytosol] + Glycyl-L-glutamate [cytosol] + proton [cytosol] + hydrogenphosphate [cytosol]
   Genes: 879089.6.peg.2290 or (879089.6.peg.160 or 879089.6.peg.145 or 879089.6.peg.2293 or 879089.6.peg.2607 or 879089.6.peg.2138) or 879089.6.peg.2289 or (879089.6.peg.147 or 879089.6.peg.2291 or 879089.6.peg.281)

75. Transport of Glycylleucine by the Apical Pept1 Amino Acid Transporters (GLYLEUPEPT1tc)
   Glycylleucine [extracellular space] + proton [extracellular space] -> Glycylleucine [cytosol] + proton [cytosol]
   Genes: 879089.6.peg.2290 or (879089.6.peg.160 or 879089.6.peg.145 or 879089.6.peg.2293 or 879089.6.peg.2607 or 879089.6.peg.2138) or 879089.6.peg.2289 or (879089.6.peg.147 or 879089.6.peg.2291 or 879089.6.peg.281)

76. Glycyl-L-methionine transport via ABC system (GLYMETabc)
   ATP [cytosol] + Glycyl-L-methionine [extracellular space] + Water [cytosol] -> ADP [cytosol] + Glycyl-L-methionine [cytosol] + proton [cytosol] + hydrogenphosphate [cytosol]
   Genes: 879089.6.peg.2290 or (879089.6.peg.160 or 879089.6.peg.145 or 879089.6.peg.2293 or 879089.6.peg.2607 or 879089.6.peg.2138) or 879089.6.peg.2289 or (879089.6.peg.147 or 879089.6.peg.2291 or 879089.6.peg.281)

77. Glycyl-L-phenylalanine transport via ABC system (GLYPHEabc)
   ATP [cytosol] + Glycylphenylalanine [extracellular space] + Water [cytosol] -> ADP [cytosol] + Glycylphenylalanine [cytosol] + proton [cytosol] + hydrogenphosphate [cytosol]
   Genes: 879089.6.peg.2290 or (879089.6.peg.160 or 879089.6.peg.145 or 879089.6.peg.2293 or 879089.6.peg.2607 or 879089.6.peg.2138) or 879089.6.peg.2289 or (879089.6.peg.147 or 879089.6.peg.2291 or 879089.6.peg.281)

78. Glycyl-L-proline transport via ABC system (GLYPROabc)
   ATP [cytosol] + Glycylproline [extracellular space] + Water [cytosol] -> ADP [cytosol] + Glycylproline [cytosol] + proton [cytosol] + hydrogenphosphate [cytosol]
   Genes: 879089.6.peg.2290 or (879089.6.peg.160 or 879089.6.peg.145 or 879089.6.peg.2293 or 879089.6.peg.2607 or 879089.6.peg.2138) or 879089.6.peg.2289 or (879089.6.peg.147 or 879089.6.peg.2291 or 879089.6.peg.281)

79. Glycyl-L-tyrosine transport via ABC system (GLYTYRabc)
   ATP [cytosol] + Glycyl-L-tyrosine [extracellular space] + Water [cytosol] -> ADP [cytosol] + Glycyl-L-tyrosine [cytosol] + proton [cytosol] + hydrogenphosphate [cytosol]
   Genes: 879089.6.peg.2290 or (879089.6.peg.160 or 879089.6.peg.145 or 879089.6.peg.2293 or 879089.6.peg.2607 or 879089.6.peg.2138) or 879089.6.peg.2289 or (879089.6.peg.147 or 879089.6.peg.2291 or 879089.6.peg.281)

80. Glycine Reversible Transport via Proton Symport (GLYt2r)
   Glycine [extracellular space] + proton [extracellular space] <-> Glycine [cytosol] + proton [cytosol]
   Genes: 879089.6.peg.786

81. H2O Transport via Diffusion (H2Ot)
   Water [extracellular space] <-> Water [cytosol]

82. Fatty Acid Transport via Diffusion (HDCAtr)
   Hexadecanoate (n-C16:0) [extracellular space] <-> Hexadecanoate (n-C16:0) [cytosol]

83. Heme transport via ABC system (HEMEti), EC 3.6.3.41
   ATP [cytosol] + Water [cytosol] + Protoheme [extracellular space] -> ADP [cytosol] + proton [cytosol] + Protoheme [cytosol] + hydrogenphosphate [cytosol]

84. Mercury (Hg+2) ABC transporter (HG2abc)
   ATP [cytosol] + Water [cytosol] + Hg2+ [cytosol] -> ADP [cytosol] + proton [cytosol] + Hg2+ [extracellular space] + hydrogenphosphate [cytosol]
   Genes: 879089.6.peg.649 or 879089.6.peg.1935

85. L-histidine reversible transport via proton symport (HISt2r)
   proton [extracellular space] + L-histidine [extracellular space] <-> proton [cytosol] + L-histidine [cytosol]

86. Hypoxanthine Transport (HYXNt)
   Hypoxanthine [extracellular space] <-> Hypoxanthine [cytosol]
   Genes: 879089.6.peg.2352

87. L-isoleucine reversible transport via proton symport (ILEt2r)
   proton [extracellular space] + L-isoleucine [extracellular space] <-> proton [cytosol] + L-isoleucine [cytosol]

88. Indole-3-acetate transport in via proton symport reversible (IND3ACt2r)
   proton [extracellular space] + indole-3-acetate [extracellular space] <-> proton [cytosol] + indole-3-acetate [cytosol]

89. Isobutyrate transport via proton symport (ISOBUTt2r)
   proton [extracellular space] + Isobutyrate, 2-Methylpropanoate [extracellular space] <-> proton [cytosol] + Isobutyrate, 2-Methylpropanoate [cytosol]

90. Isocaproate transport via proton symport (ISOCAPRt2r)
   proton [extracellular space] + Isocaproate [extracellular space] <-> proton [cytosol] + Isocaproate [cytosol]

91. Isovalerate transport via proton symport (ISOVALt2r)
   proton [extracellular space] + Isovalerate, 3-Methylbutanoate [extracellular space] <-> proton [cytosol] + Isovalerate, 3-Methylbutanoate [cytosol]

92. lactose transport via ABC system (import) (LCTSabc)
   ATP [cytosol] + Water [cytosol] + Lactose [extracellular space] -> ADP [cytosol] + proton [cytosol] + Lactose [cytosol] + hydrogenphosphate [cytosol]

93. L-leucine reversible transport via proton symport (LEUt2r)
   proton [extracellular space] + L-leucine [extracellular space] <-> proton [cytosol] + L-leucine [cytosol]

94. L-lysine reversible transport via proton symport (LYSt2r)
   proton [extracellular space] + L-lysinium(1+) [extracellular space] <-> proton [cytosol] + L-lysinium(1+) [cytosol]
   Genes: 879089.6.peg.798

95. L-Lactate Reversible Transport via Proton Symport (L_LACt2r)
   proton [extracellular space] + (S)-lactate [extracellular space] <-> proton [cytosol] + (S)-lactate [cytosol]

96. maltohexaose transport via ABC system (MALTHXabc)
   ATP [cytosol] + Water [cytosol] + Maltohexaose [extracellular space] -> ADP [cytosol] + proton [cytosol] + Maltohexaose [cytosol] + hydrogenphosphate [cytosol]
   Genes: (879089.6.peg.262 or 879089.6.peg.2220) or (879089.6.peg.263 or 879089.6.peg.2219) or (879089.6.peg.264 or 879089.6.peg.2218)

97. Maltotriose transport via ABC system (MALTTRabc), EC 3.6.3
   ATP [cytosol] + Water [cytosol] + maltotriose [extracellular space] -> ADP [cytosol] + proton [cytosol] + maltotriose [cytosol] + hydrogenphosphate [cytosol]
   Genes: (879089.6.peg.263 or 879089.6.peg.2219) and (879089.6.peg.262 or 879089.6.peg.2220) and (879089.6.peg.264 or 879089.6.peg.2218)

98. maltose transport via ABC system (MALTabc), EC 3.6.3.19
   ATP [cytosol] + Water [cytosol] + Maltose [extracellular space] -> ADP [cytosol] + proton [cytosol] + Maltose [cytosol] + hydrogenphosphate [cytosol]
   Genes: ((879089.6.peg.263 or 879089.6.peg.2219) and (879089.6.peg.262 or 879089.6.peg.2220) and (879089.6.peg.264 or 879089.6.peg.2218)) or 879089.6.peg.291 or (879089.6.peg.2083 and (879089.6.peg.2082 or 879089.6.peg.857) and (879089.6.peg.858 or 879089.6.peg.2084))

99. maltose transport via PEP:Pyr PTS (MALTpts)
   Maltose [extracellular space] + Phosphoenolpyruvate [cytosol] -> Maltose 6-phosphate [cytosol] + pyruvate [cytosol]
   Genes: 879089.6.peg.1005

100. D-mannose transport via PEP:Pyr PTS (MANpts)
   D-Mannose [extracellular space] + Phosphoenolpyruvate [cytosol] -> D-Mannose 6-phosphate [cytosol] + pyruvate [cytosol]
   Genes: (879089.6.peg.780 or 879089.6.peg.107 or 879089.6.peg.2075 or 879089.6.peg.25) or ((879089.6.peg.2077 or 879089.6.peg.105 or 879089.6.peg.23 or 879089.6.peg.782 or 879089.6.peg.783) and 879089.6.peg.1005 and (879089.6.peg.2076 or 879089.6.peg.24 or 879089.6.peg.781 or 879089.6.peg.106) and (879089.6.peg.105 or 879089.6.peg.23 or 879089.6.peg.2072 or 879089.6.peg.783))

101. L-methionyl-L-alanine transport via ABC system (METALAabc)
   ATP [cytosol] + Water [cytosol] + L-methionyl-L-alanine [extracellular space] -> ADP [cytosol] + proton [cytosol] + L-methionyl-L-alanine [cytosol] + hydrogenphosphate [cytosol]
   Genes: 879089.6.peg.2290 or (879089.6.peg.160 or 879089.6.peg.145 or 879089.6.peg.2293 or 879089.6.peg.2607 or 879089.6.peg.2138) or 879089.6.peg.2289 or (879089.6.peg.147 or 879089.6.peg.2291 or 879089.6.peg.281)

102. D-methionine transport via ABC system (METDabc)
   ATP [cytosol] + Water [cytosol] + D-Methionine [extracellular space] -> ADP [cytosol] + proton [cytosol] + D-Methionine [cytosol] + hydrogenphosphate [cytosol]
   Genes: (879089.6.peg.298 or 879089.6.peg.2452) and (879089.6.peg.2453 or 879089.6.peg.296)

103. L-methionine S-oxide transport via ABC system (METSOX1abc)
   ATP [cytosol] + Water [cytosol] + L-Methionine Sulfoxide [extracellular space] -> ADP [cytosol] + proton [cytosol] + L-Methionine Sulfoxide [cytosol] + hydrogenphosphate [cytosol]
   Genes: (879089.6.peg.298 or 879089.6.peg.2452) and (879089.6.peg.2453 or 879089.6.peg.296)

104. L-methionine-S-oxide reductase, reversible (METSOXR1r)
   L-Methionine Sulfoxide + Reduced thioredoxin <-> Water + L-methionine + Oxidized thioredoxin  (cytosol)
   Genes: 879089.6.peg.1942

105. L-methionine R-oxide transport via ABC system (METSOX2abc)
   ATP [cytosol] + Water [cytosol] + L-methionine-R-sulfoxide [extracellular space] -> ADP [cytosol] + proton [cytosol] + L-methionine-R-sulfoxide [cytosol] + hydrogenphosphate [cytosol]
   Genes: (879089.6.peg.298 or 879089.6.peg.2452) and (879089.6.peg.2453 or 879089.6.peg.296)

106. L-methionine transport via ABC system (METabc)
   ATP [cytosol] + Water [cytosol] + L-methionine [extracellular space] -> ADP [cytosol] + proton [cytosol] + L-methionine [cytosol] + hydrogenphosphate [cytosol]
   Genes: (879089.6.peg.298 or 879089.6.peg.2452) and (879089.6.peg.2453 or 879089.6.peg.296)

107. mannitol transport via PEP:Pyr PTS (MNLpts)
   D-Mannitol [extracellular space] + Phosphoenolpyruvate [cytosol] -> D-Mannitol 1-phosphate [cytosol] + pyruvate [cytosol]
   Genes: 879089.6.peg.2849 and 879089.6.peg.1005 and 879089.6.peg.2851 and 879089.6.peg.2851

108. manganese transport via ABC system (MNabc), EC 3.6.3.35
   ATP [cytosol] + Water [cytosol] + Mn2+ [extracellular space] -> ADP [cytosol] + proton [cytosol] + Mn2+ [cytosol] + hydrogenphosphate [cytosol]
   Genes: 879089.6.peg.1931 and 879089.6.peg.1929 and 879089.6.peg.1930

109. manganese transport in via proton symport (MNt2)
   proton [extracellular space] + Mn2+ [extracellular space] -> proton [cytosol] + Mn2+ [cytosol]
   Genes: 879089.6.peg.1504

110. Nicotinic acid transport by proton symport reversible (NACt2r)
   proton [cytosol] + Nicotinate [cytosol] <-> proton [extracellular space] + Nicotinate [extracellular space]

111. Sodium Proton Antiporter (H:Na Is 1:1) (NAt3_1)
   proton [extracellular space] + Sodium [cytosol] <-> proton [cytosol] + Sodium [extracellular space]
   Genes: ((879089.6.peg.802 or 879089.6.peg.2387)) or (879089.6.peg.802 or 879089.6.peg.2387)

112. Transport of Ammonium ion (NH4tb)
   Ammonium [extracellular space] <-> Ammonium [cytosol]
   Genes: 879089.6.peg.1597

113. nitrite transport in via proton symport, reversible (NO2t2r)
   proton [extracellular space] + Nitrite [extracellular space] <-> proton [cytosol] + Nitrite [cytosol]
   Genes: 879089.6.peg.597

114. O2 Transport (Diffusion) (O2t)
   O2 [extracellular space] <-> O2 [cytosol]

115. Fatty Acid Transport via Diffusion (OCDCAtr)
   octadecanoate (n-C18:0) [extracellular space] <-> octadecanoate (n-C18:0) [cytosol]

116. Lead (Pb+2) ABC transporter (PBt)
   ATP [cytosol] + Water [cytosol] + Lead [cytosol] -> ADP [cytosol] + proton [cytosol] + Lead [extracellular space] + hydrogenphosphate [cytosol]
   Genes: 879089.6.peg.649 or 879089.6.peg.1935

117. L-phenylalanine reversible transport via proton symport (PHEt2r)
   proton [extracellular space] + L-phenylalanine [extracellular space] <-> proton [cytosol] + L-phenylalanine [cytosol]

118. phosphate transport via ABC system (PIabc), EC 3.6.3.27
   ATP [cytosol] + Water [cytosol] + hydrogenphosphate [extracellular space] -> ADP [cytosol] + proton [cytosol] + 2 hydrogenphosphate [cytosol]
   Genes: (879089.6.peg.2533 or 879089.6.peg.2532) and 879089.6.peg.2535 and 879089.6.peg.2534 and 879089.6.peg.2536

119. Transport of Orthophosphate (PIt6b)
   proton [extracellular space] + hydrogenphosphate [extracellular space] <-> proton [cytosol] + hydrogenphosphate [cytosol]
   Genes: 879089.6.peg.2347 or 879089.6.peg.427

120. PIt7ir
   3 Sodium [extracellular space] + hydrogenphosphate [extracellular space] -> 3 Sodium [cytosol] + hydrogenphosphate [cytosol]
   Genes: 879089.6.peg.825

121. Diphosphate export via proton symport (PPIt2e)
   proton [cytosol] + Diphosphate [cytosol] -> proton [extracellular space] + Diphosphate [extracellular space]
   Genes: 879089.6.peg.2347 or 879089.6.peg.427

122. L-Proline Reversible Transport via Proton Symport (PROt2r)
   proton [extracellular space] + L-proline [extracellular space] <-> proton [cytosol] + L-proline [cytosol]

123. Putrescine-ABC transport (PTRCabc), EC 3.6.3.31
   ATP [cytosol] + Water [cytosol] + Putrescine [extracellular space] -> ADP [cytosol] + proton [cytosol] + hydrogenphosphate [cytosol] + Putrescine [cytosol]
   Genes: 879089.6.peg.806 and 879089.6.peg.808 and 879089.6.peg.807 and 879089.6.peg.809

124. Ubiquinone-8 uptake via ABC transporter (Q8abc)
   ATP [cytosol] + Water [cytosol] + Ubiquinone-8 [extracellular space] -> ADP [cytosol] + proton [cytosol] + hydrogenphosphate [cytosol] + Ubiquinone-8 [cytosol]

125. riboflavin transport in via proton symport reversible (RIBFLVt2r)
   proton [extracellular space] + Riboflavin [extracellular space] <-> proton [cytosol] + Riboflavin [cytosol]
   Genes: 879089.6.peg.2027

126. L-rhamnose transport via proton symport (RMNt2)
   proton [extracellular space] + L-Rhamnose [extracellular space] <-> proton [cytosol] + L-Rhamnose [cytosol]

127. salicin transport via PEP:Pyr PTS (SALCpts)
   Phosphoenolpyruvate [cytosol] + Salicin [extracellular space] -> pyruvate [cytosol] + Salicin 6-phosphate [cytosol]
   Genes: (879089.6.peg.2827 or 879089.6.peg.2728 or 879089.6.peg.1038 or 879089.6.peg.1802 or 879089.6.peg.28) and 879089.6.peg.1005 and (879089.6.peg.2827 or 879089.6.peg.1038 or 879089.6.peg.28) and (879089.6.peg.2827 or 879089.6.peg.1038 or 879089.6.peg.28)

128. D sorbitol transport via PEPPyr PTS (SBTpts)
   Phosphoenolpyruvate [cytosol] + D-glucitol [extracellular space] -> pyruvate [cytosol] + D-Sorbitol 6-phosphate [cytosol]
   Genes: 879089.6.peg.1005 and 879089.6.peg.546 and 879089.6.peg.547 and 879089.6.peg.548

129. L-serine reversible transport via proton symport (SERt2r)
   proton [extracellular space] + L-serine [extracellular space] <-> proton [cytosol] + L-serine [cytosol]
   Genes: 879089.6.peg.786

130. sulfate transport in via proton symport (SO4t2)
   proton [extracellular space] + sulfate [extracellular space] <-> proton [cytosol] + sulfate [cytosol]
   Genes: 879089.6.peg.896 or 879089.6.peg.529

131. spermidine transport via ABC system (SPMDabc), EC 3.6.3.31
   ATP [cytosol] + Water [cytosol] + Spermidine [extracellular space] -> ADP [cytosol] + proton [cytosol] + hydrogenphosphate [cytosol] + Spermidine [cytosol]
   Genes: 879089.6.peg.806 and 879089.6.peg.808 and 879089.6.peg.807 and 879089.6.peg.809

132. succinate transport via proton symport (SUCCt2r)
   proton [extracellular space] + Succinate [extracellular space] <-> proton [cytosol] + Succinate [cytosol]

133. sucrose transport via PEP:Pyr PTS (SUCpts)
   Phosphoenolpyruvate [cytosol] + Sucrose [extracellular space] -> pyruvate [cytosol] + Sucrose 6-phosphate [cytosol]
   Genes: 879089.6.peg.1005 and 879089.6.peg.1740 and 879089.6.peg.1740

134. Thiamine Transport in via Proton Antiport (THMt3)
   proton [cytosol] + Thiamin [extracellular space] <-> proton [extracellular space] + Thiamin [cytosol]
   Genes: 879089.6.peg.471

135. L-threonine reversible transport via proton symport (THRt2r)
   proton [extracellular space] + L-threonine [extracellular space] <-> proton [cytosol] + L-threonine [cytosol]

136. trehalose transport via PEP:Pyr PTS (TREpts), EC 2.7.1.69
   Phosphoenolpyruvate [cytosol] + Trehalose [extracellular space] -> pyruvate [cytosol] + alpha,alpha-Trehalose 6-phosphate [cytosol]
   Genes: 879089.6.peg.1306 and 879089.6.peg.1005 and 879089.6.peg.1306

137. Tetradecanoate (Transport) (TTDCAtr)
   tetradecanoate (n-C14:0) [extracellular space] <-> tetradecanoate (n-C14:0) [cytosol]

138. L-tyrosine reversible transport via proton symport (TYRt2r)
   proton [extracellular space] + L-tyrosine [extracellular space] <-> proton [cytosol] + L-tyrosine [cytosol]

139. uracil transport in via proton symport (URAt2)
   proton [extracellular space] + uracil [extracellular space] -> proton [cytosol] + uracil [cytosol]
   Genes: 879089.6.peg.1921 or 879089.6.peg.471

140. Urea Transport via Facilitate Diffusion (UREAt)
   Urea [extracellular space] <-> Urea [cytosol]

141. L-valine reversible transport via proton symport (VALt2r)
   proton [extracellular space] + L-valine [extracellular space] <-> proton [cytosol] + L-valine [cytosol]

142. xanthine transport in via proton symport (XANt2)
   proton [extracellular space] + Xanthine [extracellular space] -> proton [cytosol] + Xanthine [cytosol]
   Genes: 879089.6.peg.1965

143. Major Facilitator(MFS) TCDB:2.A.1.14.6 (r2137)
   Chloride [extracellular space] <-> Chloride [cytosol]

144. Copper transport via ABC system (Cuabc), EC 3.6.3.4
   ATP [cytosol] + Cu2+ [extracellular space] + Water [cytosol] -> ADP [cytosol] + Cu2+ [cytosol] + proton [cytosol] + hydrogenphosphate [cytosol]
   Genes: 879089.6.peg.649 or 879089.6.peg.1935

145. Copper export via ATPase (Cut1), EC 3.6.3, 3.6.3.4
   ATP [cytosol] + Cu2+ [cytosol] + Water [cytosol] -> ADP [cytosol] + Cu2+ [extracellular space] + proton [cytosol] + hydrogenphosphate [cytosol]
   Genes: 879089.6.peg.649 or 879089.6.peg.1935

146. magnesium transport via ABC system (MG2abc), EC 3.6.3.2
   ATP [cytosol] + Water [cytosol] + magnesium [extracellular space] -> ADP [cytosol] + proton [cytosol] + magnesium [cytosol] + hydrogenphosphate [cytosol]

147. magnesium transport in/out via permease (no H+) (MGt5)
   magnesium [cytosol] <-> magnesium [extracellular space]
   Genes: 879089.6.peg.563 or 879089.6.peg.1063 or 879089.6.peg.656